Pyrimidine catabolism in Porphyromonadaceae nov ERR2221374
Subsystem of AGORA2 Porphyromonadaceae nov ERR2221374, a genome-scale metabolic model of Porphyromonadaceae nov ERR2221374, version 2.01. It holds 9 reactions and 6 genes.
Reactions are grouped by the subsystem they have in other AGORA2 strains.

1. DCMP Deaminase (DCMPDA), EC 3.5.4.12
   dCMP + H2O + H+ <=> dUMP + Ammonium  (cytoplasm)
   Genes: ERR2221374.contigs.RAST.CDS.1642

2. 5-Nucleotidase (dUMP) (NTD1), EC 3.1.3.5, 3.1.3.89
   dUMP + H2O => Deoxyuridine + phosphate  (cytoplasm)
   Genes: ERR2221374.contigs.RAST.CDS.3043 or ERR2221374.contigs.RAST.CDS.539 or ERR2221374.contigs.RAST.CDS.587

3. DUTP Diphosphatase (DUTPDP), EC 3.6.1.-, 3.6.1.23, 3.6.1.9
   dUTP + H2O => dUMP + H+ + Diphosphate  (cytoplasm)
   Genes: ERR2221374.contigs.RAST.CDS.1704

4. 5-Nucleotidase (UMP) (NTD2), EC 3.1.3.5
   H2O + UMP => phosphate + Uridine  (cytoplasm)
   Genes: ERR2221374.contigs.RAST.CDS.587 or ERR2221374.contigs.RAST.CDS.3043 or ERR2221374.contigs.RAST.CDS.539

5. 5-Nucleotidase (dCMP) (NTD3), EC 3.1.3.5, 3.1.3.89
   dCMP + H2O => Deoxycytidine + phosphate  (cytoplasm)
   Genes: ERR2221374.contigs.RAST.CDS.539 or ERR2221374.contigs.RAST.CDS.3043 or ERR2221374.contigs.RAST.CDS.587

6. Deoxycytidine Deaminase (DCYTD), EC 3.5.4.5
   Deoxycytidine + H2O + H+ => Deoxyuridine + Ammonium  (cytoplasm)
   Genes: ERR2221374.contigs.RAST.CDS.1183

7. 5-Nucleotidase (CMP) (NTD4), EC 3.1.3.5, 3.1.3.91
   CMP + H2O => Cytidine + phosphate  (cytoplasm)
   Genes: ERR2221374.contigs.RAST.CDS.539 or ERR2221374.contigs.RAST.CDS.3043 or ERR2221374.contigs.RAST.CDS.587

8. Cytidine Deaminase (CYTD), EC 3.5.4.5
   Cytidine + H2O + H+ => Ammonium + Uridine  (cytoplasm)
   Genes: ERR2221374.contigs.RAST.CDS.1183

9. 5-Nucleotidase (dTMP) (NTD5), EC 3.1.3.35, 3.1.3.5, 3.1.3.89
   dTMP + H2O => phosphate + Thymidine  (cytoplasm)
   Genes: ERR2221374.contigs.RAST.CDS.587 or ERR2221374.contigs.RAST.CDS.3043 or ERR2221374.contigs.RAST.CDS.539

Genes: ERR2221374.contigs.RAST.CDS.1183, ERR2221374.contigs.RAST.CDS.1642, ERR2221374.contigs.RAST.CDS.1704, ERR2221374.contigs.RAST.CDS.3043, ERR2221374.contigs.RAST.CDS.539, ERR2221374.contigs.RAST.CDS.587